Arginine and proline metabolism in Saccharomyces cerevisiae S288C
Subsystem of Model Exported from COBRA Toolbox (hongzhonglu/yeast_GEM_multi_omics_analysis), a genome-scale metabolic model of Saccharomyces cerevisiae S288C. It holds 23 reactions and 17 genes.

1. adenosylmethionine decarboxylase
   H+ + S-adenosyl-L-methionine -> CO2 + S-adenosylmethioninamine  (cytoplasm)
   Genes: SPE2 [YOL052C]

2. spermidine synthase
   putrescine + S-adenosylmethioninamine -> 5'-S-methyl-5'-thioadenosine + H+ + spermidine  (cytoplasm)
   Genes: SPE3 [YPR069C]

3. deoxyhypusine synthase, cytosolic/mitochondrial
   H2O + spermidine + ubiquinone-6 -> 4-aminobutanal + trimethylenediamine + ubiquinol-6  (cytoplasm)
   Genes: DYS1 [YHR068W]

4. spermine synthase
   S-adenosylmethioninamine + spermidine -> 5'-S-methyl-5'-thioadenosine + H+ + spermine  (cytoplasm)
   Genes: SPE4 [YLR146C]

5. poylamine oxidase
   H2O + oxygen + spermine -> 3-aminopropanal + hydrogen peroxide + spermidine  (cytoplasm)
   Genes: FMS1 [YMR020W]

6. spermidine acetyltransferase
   acetyl-CoA + spermidine -> CoA + H+ + N(1)-acetylspermidine  (cytoplasm)

7. diamine transaminase
   acetyl-CoA + spermine -> CoA + H+ + N(1)-acetylspermine  (cytoplasm)
   Genes: PAA1 [YDR071C]

8. amidase
   4-guanidinobutanamide + H2O -> 4-guanidinobutanoic acid + ammonium  (cytoplasm)
   Genes: AMD2 [YDR242W] or HER2 [YMR293C]

9. Aminobutyraldehyde dehydrogenase
   4-aminobutanal + H2O + NAD -> gamma-aminobutyrate + 2 H+ + NADH  (cytoplasm)
   Genes: ALD4 [YOR374W]

10. L-1-pyrroline-3-hydroxy-5-carboxylate dehydrogenase
   1-pyrroline-3-hydroxy-5-carboxylic acid + 2 H2O + NAD <-> erythro-4-hydroxy-L-glutamic acid + H+ + NADH  (cytoplasm)
   Genes: PUT2 [YHR037W]

11. L-4-hydroxyglutamate semialdehyde dehydrogenase
   H2O + L-4-hydroxyglutamic semialdehyde + NAD <-> erythro-4-hydroxy-L-glutamic acid + 2 H+ + NADH  (cytoplasm)
   Genes: PUT2 [YHR037W]

12. L-erythro-4-hydroxyglutamate:2-oxoglutarate aminotransferase
   2-oxoglutarate + erythro-4-hydroxy-L-glutamic acid -> 4-hydroxy-2-oxoglutarate + L-glutamate  (cytoplasm)
   Genes: AAT1 [YKL106W]

13. L-erythro-4-hydroxyglutamate:2-oxoglutarate aminotransferase
   2-oxoglutarate + erythro-4-hydroxy-L-glutamic acid -> 4-hydroxy-2-oxoglutarate + L-glutamate  (cytoplasm)
   Genes: AAT2 [YLR027C]

14. glutamate 5-kinase
   ATP + L-glutamate -> ADP + L-gamma-glutamyl phosphate  (cytoplasm)
   Genes: PRO1 [YDR300C]

15. glutamate-5-semialdehyde dehydrogenase
   H+ + L-gamma-glutamyl phosphate + NADPH -> L-glutamic 5-semialdehyde + NADP(+) + phosphate  (cytoplasm)
   Genes: PRO2 [YOR323C]

16. L-glutamate 5-semialdehyde dehydratase
   L-glutamic 5-semialdehyde <-> 1-pyrroline-5-carboxylate + H+ + H2O  (cytoplasm)

17. pyrroline-5-carboxylate reductase
   1-pyrroline-5-carboxylate + 2 H+ + NADPH -> L-proline + NADP(+)  (cytoplasm)
   Genes: PRO3 [YER023W]

18. L-erythro-4-hydroxyglutamate:2-oxoglutarate aminotransferase
   2-oxoglutarate + erythro-4-hydroxy-L-glutamic acid -> 4-hydroxy-2-oxoglutarate + L-glutamate  (cytoplasm)
   Genes: AAT2 [YLR027C]

19. ornithine decarboxylase
   H+ + ornithine -> CO2 + putrescine  (cytoplasm)
   Genes: SPE1 [YKL184W]

20. ornithine transaminase
   2-oxoglutarate + ornithine -> L-glutamate + L-glutamic 5-semialdehyde  (cytoplasm)
   Genes: CAR2 [YLR438W]

21. L-1-pyrroline-3-hydroxy-5-carboxylate spontaneous conversion to L-4-hydroxyglutamate semialdehyde
   1-pyrroline-3-hydroxy-5-carboxylic acid + H+ + H2O -> L-4-hydroxyglutamic semialdehyde  (cytoplasm)

22. R07420
   N-phosphocreatine -> phosphate + creatinine  (cytoplasm)

23. ATP:L-arginine Nomega-phosphotransferase
   ADP + H+ + N(omega)-phospho-L-arginine <-> ATP + L-arginine  (cytoplasm)

Genes: SPE2, AMD2, HER2, ALD4, DYS1, PRO1, PRO2, PUT2, AAT2, AAT1, SPE1, CAR2, FMS1, PRO3, SPE3, SPE4, PAA1